Cardiolipin Biosynthesis CL(15:0/15:0/i-19:0/i-21:0) (SMP0204631)

Organism: Homo sapiens
Category: Metabolite Pathway / Metabolic

Description
Cardiolipin (CL) is an important component of the inner mitochondrial membrane where it constitutes about 20% of the total lipid composition. It is essential for the optimal function of numerous enzymes that are involved in mitochondrial energy metabolism (Wikipedia). Cardiolipin biosynthesis occurs mainly in the mitochondria, but there also exists an alternative synthesis route for CDP-diacylglycerol that takes place in the endoplasmic reticulum. This second route may supplement this pathway. All membrane-localized enzymes are coloured dark green in the image. First, dihydroxyacetone phosphate (or glycerone phosphate) from glycolysis is used by the cytosolic enzyme glycerol-3-phosphate dehydrogenase [NAD(+)] to synthesize sn-glycerol 3-phosphate. Second, the mitochondrial outer membrane enzyme glycerol-3-phosphate acyltransferase esterifies an acyl-group to the sn-1 position of sn-glycerol 3-phosphate to form 1-acyl-sn-glycerol 3-phosphate (lysophosphatidic acid or LPA). Third, the enzyme 1-acyl-sn-glycerol-3-phosphate acyltransferase converts LPA into phosphatidic acid (PA or 1,2-diacyl-sn-glycerol 3-phosphate) by esterifying an acyl-group to the sn-2 position of the glycerol backbone. PA is then transferred to the inner mitochondrial membrane to continue cardiolipin synthesis. Fourth, magnesium-dependent phosphatidate cytidylyltransferase catalyzes the conversion of PA into CDP-diacylglycerol. Fifth, CDP-diacylglycerol--glycerol-3-phosphate 3-phosphatidyltransferase synthesizes phosphatidylglycerophosphate (PGP). Sixth, phosphatidylglycerophosphatase and protein-tyrosine phosphatase dephosphorylates PGP to form phosphatidylglycerol (PG). Last, cardiolipin synthase catalyzes the synthesis of cardiolipin by transferring a phosphatidyl group from a second CDP-diacylglycerol to PG. It requires a divalent metal cation cofactor.

Reactions among these elements
1. Dihydroxyacetone phosphate + NADH => Glycerol 3-phosphate + NAD; catalyst: Glycerol-3-phosphate dehydrogenase [NAD(+)], cytoplasmic (GPD1)
2. CDP-DG(15:0/15:0) + Glycerol 3-phosphate => PGP(15:0/15:0) + Cytidine monophosphate; catalyst: CDP-diacylglycerol--glycerol-3-phosphate 3-phosphatidyltransferase, mitochondrial
3. Pentadecanoyl-CoA + Glycerol 3-phosphate => Coenzyme A + LysoPA(15:0/0:0); catalyst: Glycerol-3-phosphate acyltransferase (GPAM), glycerol-3-phosphate acyltransferase
4. LysoPA(15:0/0:0) + Pentadecanoyl-CoA => Coenzyme A + PA(15:0/15:0); catalyst: 1-Acyl-sn-glycerol-3-phosphate acyltransferase epsilon

Proteins
Glycerol-3-phosphate dehydrogenase [NAD(+)], cytoplasmic (GPD1, P21695); 1-Acyl-sn-glycerol-3-phosphate acyltransferase epsilon (AGPAT5, Q9NUQ2); Phosphatidate cytidylyltransferase 2 (CDS2, O95674); CDP-diacylglycerol--glycerol-3-phosphate 3-phosphatidyltransferase, mitochondrial (PGS1, Q32NB8); Phosphatidylglycerophosphatase and protein-tyrosine phosphatase 1 (PTPMT1, Q8WUK0); Cardiolipin synthase (CRLS1, Q9UJA2); Glycerol-3-phosphate acyltransferase

Genes in the diagram
GPAM

Metabolites
CDP-DG(15:0/15:0); CDP-DG(i-19:0/i-21:0); Coenzyme A; Cytidine monophosphate; Cytidine triphosphate; Dihydroxyacetone phosphate; Glycerol 3-phosphate; Hydrogen Ion; LysoPA(15:0/0:0); NAD; NADH; PA(15:0/15:0); Pentadecanoyl-CoA; PG(16:0/16:0); PGP(15:0/15:0); Phosphate; Pyrophosphate; Water

References
PMID 16678169, PMID 21173190, PMID 22409430, PMID 16460752, PMID 24549054, PMID 7772607, PMID 14702039, PMID 17974005